One subsystem of 386414.5 (emmamglass/ProbioticsAndWomensHealth), a genome-scale metabolic model of Hoylesella timonensis: 4 reactions and 2 genes.
The model file names no subsystems; reactions are grouped by the subsystem or pathway that their identifiers have in BiGG, VMH, KEGG or MetaCyc, so a group may be only a fragment of its pathway.
The model names genes by KEGG entries, such as achi:CDG60_14320. These are probably homologs, not this organism's own genes.

- Toluol + NADPH + O2 + H+ => o-Cresol + H2O + NADP in the cytosol. Toluene,NADPH:oxogen oxidoreductase (2-hydroxylating) (EC 1.14.13.7), encoded by achi:CDG60_14320.
- NADPH + O2 + H+ + o-Cresol => 3-Methylcatechol + H2O + NADP in the cytosol. o-Cresol,NADPH:oxogen oxidoreductase (2-hydroxylating) (EC 1.14.13.7), encoded by achi:CDG60_14320.
- 2-Chloro-5-methyl-cis-dienelactone + H2O <=> 2-Chloro-5-methylmaleylacetate + H+ in the cytosol. Dienelactone Hydrolase (EC 3.1.1.45), encoded by thc:TCCBUS3UF1_17280.
- 3-Chloro-2-methylmaleylacetate + H+ => 3-Chloro-2-methyldienelactone + H2O in the cytosol. Dienelactone Hydrolase (EC 3.1.1.45), encoded by thc:TCCBUS3UF1_17280.

Genes: achi:CDG60_14320, thc:TCCBUS3UF1_17280

Subsystem: Toluene degradation